Fructose and mannose metabolism in Pan paniscus
Subsystem of Path2Models BMID000000142379, a genome-scale metabolic model of Pan paniscus. It holds 21 reactions and 32 genes.
The model assigns no subsystems; reactions are grouped by the KEGG pathway of their KEGG reaction, so a group may be only a fragment of its pathway. Arrows are two-way because the pipeline did not curate directions.

1. D-fructose-1,6-bisphosphate D-glyceraldehyde-3-phosphate-lyase (glycerone-phosphate-forming) (MNXR2184_i), EC 4.1.2.13
   D-fructofuranose 1,6-bisphosphate(4-) <=> D-glyceraldehyde 3-phosphate + glycerone phosphate  (intracellular)
   Genes: ALDOC or ALDOB or LOC100995352

2. D-glyceraldehyde-3-phosphate aldose-ketose-isomerase (MNXR5115_i), EC 5.3.1.1
   glycerone phosphate <=> D-glyceraldehyde 3-phosphate  (intracellular)
   Genes: TPI1

3. D-Fructose 1-phosphate D-glyceraldehyde-3-phosphate-lyase (MNXR2185_i), EC 4.1.2.13
   D-glyceraldehyde + glycerone phosphate <=> D-fructofuranose 1-phosphate(2-)  (intracellular)
   Genes: ALDOC or ALDOB or LOC100995352

4. ATP:D-fructose 1-phosphotransferase (MNXR20480_i), EC 2.7.1.3
   H(+) + ADP + D-fructofuranose 1-phosphate(2-) <=> beta-D-fructofuranose + ATP  (intracellular)
   Genes: KHK

5. D-Glucitol:NAD+ 2-oxidoreductase (MNXR55906_i), EC 1.1.1.12, 1.1.1.14, 1.1.1.15, 1.1.1.9
   H(+) + NADH(2-) + beta-D-fructofuranose <=> D-glucitol + NAD(+)  (intracellular)
   Genes: SORD

6. D-Glucitol:NADP+ 1-oxidoreductase (MNXR14891_i), EC 1.1.1.21
   H(+) + NADPH + alpha-D-glucose <=> D-glucitol + NADP(+)  (intracellular)
   Genes: AKR1B10 or AKR1B1

7. GDP-L-fucose:NADP+ 4-oxidoreductase (3,5-epimerizing) (MNXR2597_i), EC 1.1.1.271
   H(+) + GDP-4-dehydro-6-deoxy-alpha-D-mannose(2-) + NADPH <=> GDP-beta-L-fucose(2-) + NADP(+)  (intracellular)
   Genes: GFUS

8. D-Fructose 2-phosphate phosphatase (MNXR59198_i), EC 3.1.3.-
   H2O + beta-D-fructofuranose 2-phosphate(2-) <=> beta-D-fructofuranose + phosphate  (intracellular)
   Genes: MTMR7 or MTMR6

9. ATP:D-fructose 6-phosphotransferase (MNXR35952_i), EC 2.7.1.1, 2.7.1.4
   H(+) + ADP + beta-D-fructofuranose 6-phosphate(2-) <=> beta-D-fructofuranose + ATP  (intracellular)
   Genes: HKDC1 or HK1 or HK2 or HK3

10. Protein-N(pai)-phosphohistidine:sugar N(pai)-phosphotransferase (MNXR59461_i), EC 2.7.1.69
   2 H(+) + Protein histidine + D-fructofuranose 1-phosphate(2-) <=> beta-D-fructofuranose + Protein N(pi)-phospho-L-histidine  (intracellular)
   Genes: KHK

11. Protein-N(pai)-phosphohistidine:sugar N(pai)-phosphotransferase (MNXR15097_i), EC 2.7.1.69
   2 H(+) + D-mannopyranose 6-phosphate(2-) + Protein histidine <=> D-mannopyranose + Protein N(pi)-phospho-L-histidine  (intracellular)
   Genes: HKDC1 or HK1 or HK2 or HK3

12. ATP:D-mannose 6-phosphotransferase (MNXR2949_i), EC 2.7.1.1, 2.7.1.7
   H(+) + D-mannopyranose 6-phosphate(2-) + ADP <=> D-mannopyranose + ATP  (intracellular)
   Genes: HKDC1 or HK1 or HK2 or HK3

13. ATP:D-fructose-6-phosphate 1-phosphotransferase (MNXR39694_i), EC 2.7.1.11
   H(+) + D-fructofuranose 1,6-bisphosphate(4-) + ADP <=> ATP + beta-D-fructofuranose 6-phosphate(2-)  (intracellular)
   Genes: PFKP or PFKM or PFKL or FBP2 or FBP1

14. D-Fructose-1,6-bisphosphate 1-phosphohydrolase (MNXR39683_i), EC 3.1.3.11
   H2O + D-fructofuranose 1,6-bisphosphate(4-) <=> beta-D-fructofuranose 6-phosphate(2-) + phosphate  (intracellular)
   Genes: FBP2 or FBP1 or PFKP or PFKM or PFKL

15. beta-D-fructose-2,6-bisphosphate 2-phosphohydrolase (MNXR35756_i), EC 3.1.3.25, 3.1.3.46
   H2O + beta-D-fructofuranose 2,6-bisphosphate(4-) <=> beta-D-fructofuranose 6-phosphate(2-) + phosphate  (intracellular)
   Genes: PFKFB1 or PFKFB4 or PFKFB2 or TIGAR or PFKFB3

16. D-mannose-6-phosphate aldose-ketose-isomerase (MNXR35641_i), EC 5.3.1.8
   beta-D-fructofuranose 6-phosphate(2-) <=> D-mannopyranose 6-phosphate(2-)  (intracellular)
   Genes: MPI

17. D-mannose 6-phosphate 1,6-phosphomutase (MNXR4351_i), EC 5.4.2.8
   alpha-D-mannose 1-phosphate(2-) <=> D-mannopyranose 6-phosphate(2-)  (intracellular)
   Genes: PMM2 or PMM1

18. GDP-mannose 4,6-hydro-lyase (GDP-4-dehydro-6-deoxy-D-mannose-forming) (MNXR2783_i), EC 4.2.1.47
   H2O + GDP-4-dehydro-6-deoxy-alpha-D-mannose(2-) <=> GDP-alpha-D-mannose  (intracellular)
   Genes: GMDS

19. GTP:alpha-D-mannose-1-phosphate guanylyltransferase (MNXR3412_i), EC 2.7.7.13
   H(+) + GTP + alpha-D-mannose 1-phosphate(2-) <=> diphosphate(3-) + GDP-alpha-D-mannose  (intracellular)
   Genes: GMPPA or GMPPB

20. GDP:D-mannose-1-phosphate guanylyltransferase (MNXR55693_i), EC 2.7.7.22
   H(+) + GDP-alpha-D-mannose + phosphate <=> H(+) + GDP(2-) + alpha-D-mannose 1-phosphate(2-)  (intracellular)
   Genes: GMPPA or GMPPB

21. ATP:6-deoxy-L-galactose 1-phosphotransferase (MNXR2257_i), EC 2.7.1.52
   H(+) + beta-L-fucose 1-phosphate(2-) + ADP <=> ATP + L-fucose  (intracellular)
   Genes: FCSK

Genes: ALDOC, ALDOB, LOC100995352, TPI1, PFKP, PFKM, PFKL, FBP2, FBP1, AKR1B10, AKR1B1, SORD, KHK, MTMR7, MTMR6, HKDC1, HK1, HK2, HK3, PFKFB1, PFKFB4, PFKFB2, TIGAR, PFKFB3, MPI, PMM2, PMM1, GFUS, GMDS, GMPPA, GMPPB, FCSK